Carbon fixation in photosynthetic organisms in Azobacteroides pseudotrichonymphae genomovar. CFP2
Subsystem of Path2Models BMID000000141233, a genome-scale metabolic model of Azobacteroides pseudotrichonymphae genomovar. CFP2. It holds 19 reactions and 13 genes.
The model assigns no subsystems; reactions are grouped by the KEGG pathway of their KEGG reaction, so a group may be only a fragment of its pathway. Arrows are two-way because the pipeline did not curate directions.

1. D-fructose-1,6-bisphosphate D-glyceraldehyde-3-phosphate-lyase (glycerone-phosphate-forming), EC 4.1.2.13
   D-fructofuranose 1,6-bisphosphate(4-) <=> D-glyceraldehyde 3-phosphate + glycerone phosphate  (intracellular)
   Genes: CFPG_178

2. D-glyceraldehyde-3-phosphate:NAD+ oxidoreductase (phosphorylating), EC 1.2.1.12, 1.2.1.13, 1.2.1.59
   H(+) + NADH(2-) + 3-phosphonato-D-glyceroyl phosphate(4-) <=> D-glyceraldehyde 3-phosphate + NAD(+) + phosphate  (intracellular)
   Genes: CFPG_344

3. D-glyceraldehyde-3-phosphate aldose-ketose-isomerase, EC 5.3.1.1
   glycerone phosphate <=> D-glyceraldehyde 3-phosphate  (intracellular)
   Genes: CFPG_654

4. Sedoheptulose-7-phosphate:D-glyceraldehyde-3-phosphate glycolaldehyde transferase, EC 2.2.1.1
   sedoheptulose 7-phosphate(2-) + D-glyceraldehyde 3-phosphate <=> D-xylulose 5-phosphate(2-) + D-ribose 5-phosphate  (intracellular)
   Genes: CFPG_408

5. D-ribose-5-phosphate aldose-ketose-isomerase, EC 5.3.1.20, 5.3.1.6
   D-ribulose 5-phosphate(2-) <=> D-ribose 5-phosphate  (intracellular)
   Genes: CFPG_407

6. D-Ribulose-5-phosphate 3-epimerase, EC 5.1.3.1
   D-xylulose 5-phosphate(2-) <=> D-ribulose 5-phosphate(2-)  (intracellular)
   Genes: CFPG_194

7. D-Fructose 6-phosphate:D-glyceraldehyde-3-phosphate glycolaldehyde transferase, EC 2.2.1.1
   D-xylulose 5-phosphate(2-) + D-erythrose 4-phosphate(2-) <=> D-glyceraldehyde 3-phosphate + beta-D-fructofuranose 6-phosphate(2-)  (intracellular)
   Genes: CFPG_408

8. D-glyceraldehyde-3-phosphate:NADP+ oxidoreductase (phosphorylating), EC 1.2.1.13, 1.2.1.59
   H(+) + 3-phosphonato-D-glyceroyl phosphate(4-) + NADPH <=> NADP(+) + D-glyceraldehyde 3-phosphate + phosphate  (intracellular)
   Genes: CFPG_344

9. (S)-Malate:NADP+ oxidoreductase(oxaloacetate-decarboxylating), EC 1.1.1.38, 1.1.1.39, 1.1.1.40, 4.1.1.3
   CO(2) + pyruvate + NADPH <=> NADP(+) + (S)-malate  (intracellular)
   Genes: CFPG_496

10. (S)-malate:NAD+ oxidoreductase, EC 1.1.1.299, 1.1.1.37, 1.1.1.38
   H(+) + NADH(2-) + oxaloacetate <=> NAD(+) + (S)-malate  (intracellular)
   Genes: CFPG_305

11. (S)-malate:NAD+ oxidoreductase (decarboxylating), EC 1.1.1.38, 1.1.1.39, 1.1.1.40, 4.1.1.3
   NAD(+) + (S)-malate <=> NADH(2-) + CO(2) + pyruvate  (intracellular)
   Genes: CFPG_496

12. ATP:oxaloacetate carboxy-lyase (transphosphorylating;phosphoenolpyruvate-forming), EC 4.1.1.49
   CO(2) + ADP + phosphoenolpyruvate <=> ATP + oxaloacetate  (intracellular)
   Genes: CFPG_593

13. L-Aspartate:2-oxoglutarate aminotransferase, EC 2.6.1.1
   oxaloacetate + L-glutamate <=> 2-oxoglutarate + L-aspartate(1-)  (intracellular)
   Genes: CFPG_356 or CFPG_438

14. L-Alanine:2-oxoglutarate aminotransferase, EC 2.6.1.2
   pyruvate + L-glutamate <=> 2-oxoglutarate + L-alanine zwitterion  (intracellular)
   Genes: CFPG_356 or CFPG_438

15. phosphate:oxaloacetate carboxy-lyase (adding phosphate;phosphoenolpyruvate-forming), EC 4.1.1.31
   H(+) + oxaloacetate + phosphate <=> CO(2) + H2O + phosphoenolpyruvate  (intracellular)
   Genes: CFPG_593

16. ATP:pyruvate,phosphate phosphotransferase, EC 2.7.9.1
   pyruvate + ATP + phosphate <=> H(+) + diphosphate(3-) + AMP + phosphoenolpyruvate  (intracellular)
   Genes: CFPG_339

17. (S)-malate:NADP+ oxidoreductase, EC 1.1.1.299, 1.1.1.82
   H(+) + oxaloacetate + NADPH <=> NADP(+) + (S)-malate  (intracellular)
   Genes: CFPG_305

18. Sedoheptulose 1,7-bisphosphate D-glyceraldehyde-3-phosphate-lyase, EC 4.1.2.-, 4.1.2.13
   D-erythrose 4-phosphate(2-) + glycerone phosphate <=> sedoheptulose 1,7-bisphosphate(4-)  (intracellular)
   Genes: CFPG_178

19. ATP:3-phospho-D-glycerate 1-phosphotransferase, EC 2.7.2.3
   3-phosphonato-D-glyceroyl phosphate(4-) + ADP <=> 3-phospho-D-glycerate + ATP  (intracellular)
   Genes: CFPG_220

Genes: CFPG_178, CFPG_344, CFPG_654, CFPG_220, CFPG_593, CFPG_305, CFPG_408, CFPG_407, CFPG_194, CFPG_356, CFPG_438, CFPG_339, CFPG_496